One subsystem of Path2Models BMID000000140517, a genome-scale metabolic model of Polynucleobacter necessarius subsp. necessarius (strain STIR1): 3 reactions and 2 genes.
The model assigns no subsystems; reactions are grouped by the KEGG pathway of their KEGG reaction, so a group may be only a fragment of its pathway. Arrows are two-way because the pipeline did not curate directions.

- 3-methyl-2-oxobutanoate + L-glutamate ⇌ L-valine zwitterion + 2-oxoglutarate in the intracellular. L-Valine:2-oxoglutarate aminotransferase (EC 2.6.1.42, 2.6.1.6), encoded by Pnec_1533 or Pnec_0444.
- 2-oxoglutarate + L-isoleucine zwitterion ⇌ (S)-3-methyl-2-oxovalerate + L-glutamate in the intracellular. L-Isoleucine:2-oxoglutarate aminotransferase (EC 2.6.1.42, 2.6.1.67), encoded by Pnec_1533.
- 4-methyl-2-oxopentanoate + L-glutamate ⇌ L-leucine zwitterion + 2-oxoglutarate in the intracellular. L-Leucine:2-oxoglutarate aminotransferase (EC 2.6.1.42, 2.6.1.6, 2.6.1.67), encoded by Pnec_1533.

Subsystem: Glucosinolate biosynthesis